DNA replication - Francisella hispaniensis FSC454
KEGG pathway fhi03030
Organism: Francisella hispaniensis FSC454 (Prokaryotes > Bacteria > other Gammaproteobacteria > Francisella)
The steps and any description are KEGG's general ones. This genome's genes are matched to them by orthology.
Class: Genetic Information Processing > Replication and repair

Genes:
* FSC454_04950: DNA polymerase III subunit epsilon [K02342; EC 2.7.7.7]
* FSC454_02305: DNA polymerase III subunit alpha [K02337; EC 2.7.7.7]
* FSC454_00750: DNA polymerase III, subunit gamma and tau [K02343; EC 2.7.7.7]
* FSC454_03995: DNA polymerase III subunit delta' [K02341; EC 2.7.7.7]
* FSC454_00785: DNA polymerase III subunit delta [K02340; EC 2.7.7.7]
* FSC454_00010: DNA polymerase III subunit beta [K02338; EC 2.7.7.7]
* FSC454_05045: replicative DNA helicase [K02314; EC 5.6.2.3]
* FSC454_05800: DNA primase [K02316; EC 2.7.7.101]
* FSC454_00520: single-stranded DNA-binding protein [K03111]
* FSC454_06200: ribonuclease HI [K03469; EC 3.1.26.4]
* FSC454_03450: ribonuclease HII [K03470; EC 3.1.26.4]
* FSC454_08285: DNA polymerase I [K02335; EC 2.7.7.7]
* ligA (FSC454_03150): DNA ligase (NAD(+)) LigA [K01972; EC 6.5.1.2]
